UDP-N-acetyl-D-galactosamine biosynthesis III in an organism or community that the file does not name
Subsystem of filtered-Reactions.tbl (DriesClose/Validation-PaRMMoSaHN), a genome-scale metabolic model of an organism or community that the file does not name. It holds 6 reactions and 2 genes.

- D-glucose-6-phosphate ⇌ D-fructose-6-phosphate in the cytosol. D-glucose-6-phosphate aldose-ketose-isomerase (EC 5.3.1.9), encoded by EABAIN_11900.
- L-Glutamine + D-fructose-6-phosphate ⇌ L-Glutamate + D-Glucosamine phosphate in the cytosol. L-glutamine:D-fructose-6-phosphate isomerase (deaminating) (EC 2.6.1.16, 5.3.1.19), encoded by EABAIN_05665.
- L-Glutamine + 6-O-phosphonato-beta-D-fructofuranose ⇌ L-Glutamate + D-Glucosamine phosphate in the cytosol. L-glutamine:D-fructose-6-phosphate isomerase (deaminating) (EC 2.6.1.16, 5.3.1.19), encoded by EABAIN_05665.
- beta-D-Glucose 6-phosphate ⇌ D-fructose-6-phosphate in the cytosol. beta-D-Glucose 6-phosphate ketol-isomerase (EC 5.3.1.9), encoded by EABAIN_11900.
- D-glucose-6-phosphate ⇌ beta-D-Glucose 6-phosphate in the cytosol. alpha-D-Glucose 6-phosphate ketol-isomerase (EC 5.3.1.9), encoded by EABAIN_11900.
- 6-O-phosphonato-alpha-D-glucopyranose ⇌ 6-O-phosphonato-beta-D-fructofuranose in the cytosol. alpha-D-Glucose 6-phosphate ketol-isomerase (EC 5.3.1.9), encoded by EABAIN_11900.

Genes: EABAIN_05665, EABAIN_11900